Glycolysis / Gluconeogenesis in an organism or community that the file does not name
Subsystem of 12842 (SBRG/Pseudomonas_putida_GEMs), a genome-scale metabolic model of an organism or community that the file does not name. It holds 13 reactions and 22 genes.
The model file names no subsystems; reactions are grouped by the subsystem or pathway that their identifiers have in BiGG, VMH, KEGG or MetaCyc, so a group may be only a fragment of its pathway.

1. enolase, EC 4.2.1.11
   D-Glycerate 2-phosphate ⇌ H2O + Phosphoenolpyruvate  (cytosol)
   Genes: PP_1612
   MetaNetX MNXR102626

2. pyruvate kinase, EC 2.7.1.40
   ADP + H+ + Phosphoenolpyruvate → ATP + Pyruvate  (cytosol)
   Genes: PP_4301 or PP_1362

3. phosphoenolpyruvate synthase, EC 2.7.9.2
   ATP + H2O + Pyruvate → AMP + 2 H+ + Phosphoenolpyruvate + Phosphate  (cytosol)
   Genes: PP_2082
   MetaNetX MNXR95890

4. pyruvate dehydrogenase, EC 1.2.1, 1.2.1.51, 1.2.4.1
   Coenzyme A + Nicotinamide adenine dinucleotide + Pyruvate → Acetyl-CoA + CO2 + Nicotinamide adenine dinucleotide - reduced  (cytosol)
   Genes: (aceE [PP_0339] and aceF [PP_0338] and lpdG [PP_4187]) or (aceE [PP_0339] and aceF [PP_0338] and lpd [PP_5366]) or 12633_00636 or 12633_00635
   MetaNetX MNXR99843

5. fructose bisphosphate aldolase, EC 4.1.2.13
   D-Fructose 1,6-bisphosphate ⇌ Dihydroxyacetone phosphate + Glyceraldehyde 3-phosphate  (cytosol)
   Genes: PP_4960
   MetaNetX MNXR99463

6. triose phosphate isomerase, EC 5.3.1.1
   Dihydroxyacetone phosphate ⇌ Glyceraldehyde 3-phosphate  (cytosol)
   Genes: PP_4715

7. glyceraldehyde 3 phosphate dehydrogenase, EC 1.2.1.12
   Glyceraldehyde 3-phosphate + Nicotinamide adenine dinucleotide + Phosphate ⇌ 3-Phospho-D-glyceroyl phosphate + H+ + Nicotinamide adenine dinucleotide - reduced  (cytosol)
   Genes: PP_1009 or PP_2149
   MetaNetX MNXR115905

8. phosphoglycerate kinase, EC 2.7.2.3
   3-Phospho-D-glycerate + ATP ⇌ 3-Phospho-D-glyceroyl phosphate + ADP  (cytosol)
   Genes: PP_4963
   MetaNetX MNXR94821

9. Glyceraldehyde-3-phosphate dehydrogenase (NAD(P)+) (phosphorylating), EC 1.2.1.13, 1.2.1.59
   Glyceraldehyde 3-phosphate + Nicotinamide adenine dinucleotide phosphate + Phosphate ⇌ 3-Phospho-D-glyceroyl phosphate + H+ + Nicotinamide adenine dinucleotide phosphate - reduced  (cytosol)
   Genes: PP_0665 or PP_3443

10. glucose 1 phosphate adenylyltransferase, EC 2.7.7.27
   ATP + D-Glucose 1-phosphate + H+ → ADPglucose + Diphosphate  (cytosol)

11. glucose 6 phosphate isomerase, EC 5.3.1.9
   D-Glucose 6-phosphate ⇌ D-Fructose 6-phosphate  (cytosol)
   Genes: PP_4701
   MetaNetX MNXR102535

12. phosphoglycerate mutase, EC 5.4.2.1
   D-Glycerate 2-phosphate ⇌ 3-Phospho-D-glycerate  (cytosol)
   Genes: PP_5056 or 12633_03555
   MetaNetX MNXR97765

13. fructose bisphosphatase, EC 3.1.3.11
   D-Fructose 1,6-bisphosphate + H2O → D-Fructose 6-phosphate + Phosphate  (cytosol)
   Genes: fbp [PP_5040] or 12633_05162
   MetaNetX MNXR96239